Glutamate metabolism in an organism or community that the file does not name
Subsystem of GCF_000008545.1_ASM854v1 (knightmare0227/DuoMet), a genome-scale metabolic model of an organism or community that the file does not name. It holds 4 reactions and 10 genes.
The model file names no subsystems; reactions are grouped by the subsystem or pathway that their identifiers have in BiGG, VMH, KEGG or MetaCyc, so a group may be only a fragment of its pathway.

- ATP + L-Glutamate + Ammonium => ADP + L-Glutamine + H+ + Phosphate in the cytosol. Glutamine synthetase (EC 6.3.1.2), encoded by NP_228751.1.
- 2-Oxoglutarate + L-Glutamine + H+ + NADH => 2 L-Glutamate + NAD+ in the cytosol. Glutamate synthase  NADH2 (EC 1.4.1.14), encoded by NP_228204.1 and NP_228205.1 and NP_228206.1 and NP_228208.1 and NP_228864.1.
- L-Glutamate + H2O + NAD+ <=> 2-Oxoglutarate + H+ + NADH + Ammonium in the cytosol. Glutamate dehydrogenase  NAD (EC 1.4.1.2, 1.4.1.3, 1.4.1.4), encoded by NP_228821.1.
- 2-Oxoglutarate + L-Glutamine + H+ + NADPH => 2 L-Glutamate + NADP+ in the cytosol. Glutamate synthase (NADPH) (EC 1.4.1.13), encoded by (NP_228207.1 and NP_229022.1) or (NP_228207.1 and NP_229440.1).

Genes: NP_228751.1, NP_228821.1, NP_228204.1, NP_228205.1, NP_228206.1, NP_228208.1, NP_228864.1, NP_228207.1, NP_229022.1, NP_229440.1